Homologous recombination - Helicobacter pylori BM012A
KEGG pathway heb03440
Organism: Helicobacter pylori BM012A (Prokaryotes > Bacteria > Campylobacterota > Helicobacter)
Genes are placed on KEGG's reference pathway by orthology. The organism may not use every step.
Class: Genetic Information Processing > Replication and repair

Homologous recombination (HR) is essential for the accurate repair of DNA double-strand breaks (DSBs), potentially lethal lesions. HR takes place in the late S-G2 phase of the cell cycle and involves the generation of a single-stranded region of DNA, followed by strand invasion, formation of a Holliday junction, DNA synthesis using the intact strand as a template, branch migration and resolution. It is investigated that RecA/Rad51 family proteins play a central role. The breast cancer susceptibility protein Brca2 and the RecQ helicase BLM (Bloom syndrome mutated) are tumor suppressors that maintain genome integrity, at least in part, through HR.

Genes:
- U063_1306: Single-stranded-DNA-specific exonuclease RecJ [K07462; EC 3.1.-.-]
- U063_0361: Single-stranded DNA-binding protein [K03111]
- U063_0751: Recombination protein RecR [K06187]
- U063_0492: RecA protein [K03553]
- U063_0795: Holliday junction DNA helicase RuvA [K03550]
- U063_1263: Holliday junction DNA helicase RuvB [K03551; EC 5.6.2.4]
- U063_1180: Crossover junction endodeoxyribonuclease RuvC [K01159; EC 3.1.21.10]
- U063_1540: ATP-dependent DNA helicase RecG [K03655; EC 5.6.2.4]
- U063_1482: DNA polymerase III alpha subunit [K02337; EC 2.7.7.7]
- U063_0808: DNA polymerase III beta subunit [K02338; EC 2.7.7.7]
- U063_1021: DNA polymerase III subunits gamma and tau [K02343; EC 2.7.7.7]
- U063_0359: hypothetical protein [K02340; EC 2.7.7.7]
- U063_0116: DNA poymerase III subunit delta' [K02341; EC 2.7.7.7]
- U063_1569: DNA polymerase III epsilon subunit [K02342; EC 2.7.7.7]
- U063_1379: Helicase PriA [K04066; EC 5.6.2.4]
